One subsystem of 431947.7 (emmamglass/Bacterial_Pathogens_GENRE_Database), a genome-scale metabolic model of Porphyromonas gingivalis ATCC 33277: 16 reactions and 18 genes.
The model file names no subsystems; reactions are grouped by the subsystem or pathway that their identifiers have in BiGG, VMH, KEGG or MetaCyc, so a group may be only a fragment of its pathway.
Identifiers like pgn:PGN_2031 are KEGG genes, often of other species, which seem to stand in for this genome's matching genes.

1. L-Serine hydro-lyase (deaminating), EC 4.3.1.17
   L-Serine ⇌ Dehydroalanine + H2O  (cytosol)
   Genes: pgn:PGN_2031

2. (R)-2-hydroxyacid:NAD+ oxidoreductase, EC 1.1.1.272, 1.1.1.337
   (2R)-3-Sulfolactate + NAD ⇌ 3-Sulfopyruvate + NADH + H+  (cytosol)
   Genes: pgn:PGN_1880

3. L-Cysteate:2-oxoglutarate aminotransferase, EC 2.6.1.1
   L-Cysteate + 2-Oxoglutarate ⇌ L-Glutamate + 3-Sulfopyruvate  (cytosol)
   Genes: metz:METMT2_0222

4. 3-Sulfino-L-Alanine:2-Oxoglutarate Aminotransferase, EC 2.6.1.1
   3-Sulfinoalanine + 2-Oxoglutarate ⇌ 3-Sulfinopyruvate + L-Glutamate  (cytosol)
   Genes: metz:METMT2_0222

5. CGT, EC 2.6.1.1, 2.6.1.3
   Mercaptopyruvate + L-Glutamate ⇌ 2-Oxoglutarate + L-Cysteine  (cytosol)
   Genes: metz:METMT2_0222

6. 2-keto-4-methylthiobutyrate transamination, EC 2.6.1.5, 2.6.1.57
   4-methylthio 2-oxobutyrate + L-Glutamate ⇌ 2-Oxoglutarate + L-Methionine  (cytosol)
   Genes: mdv:C5Q96_00430

7. L-Methionine methanethiol-lyase (deaminating), EC 4.4.1.11
   H2O + L-Methionine → 2-Oxobutyrate + MTTL + NH3  (cytosol)
   Genes: pgn:PGN_1618 or cbi:CLJ_B0032

8. 5-Methyltetrahydrofolate:L-homocysteine S-methyltransferase, EC 2.1.1.13
   Homocysteine + 5-Methyltetrahydrofolate ⇌ L-Methionine + Tetrahydrofolate  (cytosol)
   Genes: buy:D8S85_03065 or daa:AKL17_2636

9. Methionine Adenosyltransferase, EC 2.5.1.6
   H2O + ATP + L-Methionine → Phosphate + PPi + S-Adenosyl-L-methionine + H+  (cytosol)
   Genes: pgn:PGN_1827

10. DNA (cytosine-5-)-methyltransferase, EC 2.1.1.37
   S-Adenosyl-L-methionine + DNA cytosine ⇌ S-Adenosyl-homocysteine + DNA 5-methylcytosine + H+  (cytosol)
   Genes: ank:AnaeK_3948 or echg:FY206_05140 or mbh:MMB_0688 or chm:B842_05150

11. S-Adenosyl-L-homocysteine homocysteinylribohydrolase, EC 3.2.2.9
   H2O + S-Adenosyl-homocysteine ⇌ S-Ribosylhomocysteine + Adenine  (cytosol)
   Genes: pgn:PGN_1475

12. 5'-methylthioadenosine nucleosidase, EC 3.2.2.16, 3.2.2.9
   H2O + 5-Methylthioadenosine ⇌ 5-Methylthio-D-ribose + Adenine  (cytosol)
   Genes: pgn:PGN_1475

13. ATP:S5-methyl-5-thio-D-ribose 1-phosphotransferase, EC 2.7.1.100
   ATP + 5-Methylthio-D-ribose → methylthioribose-1-phosphate + ADP + H+  (cytosol)
   Genes: cst:CLOST_0387

14. S-(5-deoxy-D-ribos-5-yl)-L-homocysteine homocysteine-lyase[(4S)-4,5-dihydroxypentan-2,3-dione-forming], EC 4.4.1.21
   S-Ribosylhomocysteine → N-(3-Oxododecanoyl)homoserine lactone + Homocysteine  (cytosol)
   Genes: pgt:PGTDC60_1614

15. L-Cysteine Hydrogen-Sulfide-Lyase (Deaminating; Pyruvate-Forming), EC 4.1.99.1, 4.4.1.1, 4.4.1.28
   H2O + L-Cysteine → NH3 + Pyruvate + H+ + H2S  (cytosol)
   Genes: mig:Metig_0767

16. Cysteine Synthase, EC 2.5.1.47, 2.5.1.65
   H2S + O-Acetyl-L-serine → Acetate + L-Cysteine  (cytosol)
   Genes: pfla:Pflav_073950

Subsystem: Cysteine and methionine metabolism